Purine metabolism (De novo) in an organism or community that the file does not name
Subsystem of SRR9219925.asm1 (Gibbons-Lab/2021_microbiome_course_data), a genome-scale metabolic model of an organism or community that the file does not name. It holds 3 reactions and 3 genes.
The model file names no subsystems; reactions are grouped by the subsystem or pathway that their identifiers have in BiGG, VMH, KEGG or MetaCyc, so a group may be only a fragment of its pathway.

reaction | equation | compartment | EC | gene rule | PMID
Phosphoribosylamine---glycine ligase | ATP + Glycine + 5-Phospho-beta-D-ribosylamine <-> ADP + N1-(5-Phospho-D-ribosyl)glycinamide + H+ + Phosphate | cytosol | 6.3.4.13 | k141_290_10 | -
Phosphoribosylformylglycinamidine cyclo-ligase | ATP + 2-(Formamido)-N1-(5-phospho-D-ribosyl)acetamidine -> ADP + 5-amino-1-(5-phospho-D-ribosyl)imidazole + Phosphate + H+ | cytosol | 6.3.3.1 | k141_290_12 | -
Phosphoribosylaminoimidazole carboxylase  ATP dependent | 5-amino-1-(5-phospho-D-ribosyl)imidazole + ATP + CO2 + H2O -> 5-amino-1-(5-phospho-D-ribosyl)imidazole-4-carboxylate + ADP + 2 H+ + Phosphate | cytosol | - | k141_290_13 | -